One carbon pool by folate in Alistipes sp. UBA936
Subsystem of 1946016.0 (lanl/friendlyNets), a genome-scale metabolic model of Alistipes sp. UBA936. It holds 8 reactions and 6 genes.
The model file names no subsystems; reactions are grouped by the subsystem or pathway that their identifiers have in BiGG, VMH, KEGG or MetaCyc, so a group may be only a fragment of its pathway.

- NADP + 5-Methyltetrahydrofolate ⇌ NADPH + 5-10-Methylenetetrahydrofolate + H+ in the cytosol. 5-methyltetrahydrofolate:NADP+ oxidoreductase (EC 1.5.1.20), encoded by MCX4301116.1.
- NADP + 5-10-Methylenetetrahydrofolate ⇌ 5-10-Methenyltetrahydrofolate + NADPH in the cytosol. 5,10-methylenetetrahydrofolate:NADP+ oxidoreductase (EC 1.5.1.5), encoded by MCX4300880.1.
- H2O + 5-10-Methenyltetrahydrofolate ⇌ H+ + 10-Formyltetrahydrofolate in the cytosol. 5,10-Methenyltetrahydrofolate 5-hydrolase(decyclizing) (EC 3.5.4.9), encoded by MCX4300880.1.
- N-Formyl-GAR + 2 H+ + Tetrahydrofolate ⇌ GAR + H2O + 5-10-Methenyltetrahydrofolate in the cytosol. rxn03005 (EC 2.1.2.2), encoded by MCX4300883.1.
- H2O + 5-10-Methenyltetrahydrofolate ⇌ H+ + 5-Formyltetrahydrofolate in the cytosol. S-Aminomethyldihydrolipoylprotein:(6S)-tetrahydrofolate aminomethyltransferase (ammonia-forming) (EC 2.1.2.10), encoded by MCX4300676.1.
- 5-Formyltetrahydrofolate + ATP → ADP + Phosphate + 5-10-Methenyltetrahydrofolate in the cytosol. 5-Formyltetrahydrofolate cyclo-ligase (ADP-forming) (EC 6.3.3.2), encoded by MCX4301019.1.
- NADP + Tetrahydrofolate ⇌ NADPH + H+ + Dihydrofolate in the cytosol. 5,6,7,8-Tetrahydrofolate:NADP+ oxidoreductase (EC 1.5.1.3), encoded by MCX4300984.1.
- Dihydrofolate + NADP ⇌ Folate + NADPH + H+ in the cytosol. Dihydrofolate:NADP+ oxidoreductase (EC 1.5.1.3), encoded by MCX4300984.1.

Genes: MCX4301116.1, MCX4300880.1, MCX4301019.1, MCX4300883.1, MCX4300676.1, MCX4300984.1